One subsystem of MAGs_co_5657 (ParkinsonLab/ChickenGIT_modeling), a genome-scale metabolic model of an organism or community that the file does not name: 10 reactions and 6 genes.

- Glucose-1-phosphate ⇌ D-glucose-6-phosphate in the cytosol. alpha-D-Glucose 1-phosphate 1,6-phosphomutase (EC 5.4.2.2, 2.7.5.1), encoded by MAGs_co_5657_fna1_301461_299845.
- Ribose 1-phosphate ⇌ ribose-5-phosphate in the cytosol. D-Ribose 1,5-phosphomutase (EC 5.4.2.2, 2.7.5.1), encoded by MAGs_co_5657_fna1_301461_299845 or MAGs_co_5657_fna4_15519_16697.
- Glucose-1-phosphate + TTP ⇌ PPi + dTDPglucose in the cytosol. dTTP:alpha-D-glucose-1-phosphate thymidylyltransferase (EC 2.7.7.24), encoded by MAGs_co_5657_fna12_19585_18728.
- dTDPglucose → H2O + dTDP-4-oxo-6-deoxy-D-glucose in the cytosol. dTDPglucose 4,6-hydro-lyase (EC 4.2.1.46), encoded by MAGs_co_5657_fna12_17357_16335 or MAGs_co_5657_fna20_921_1.
- dTDP-4-oxo-6-deoxy-D-glucose ⇌ dTDP-4-oxo-L-rhamnose in the cytosol. dTDP-4-dehydro-6-deoxy-D-glucose 3,5-epimerase (EC 5.1.3.13), no gene assigned.
- NADP + dTDP-rhamnose ⇌ H+ + NADPH + dTDP-4-oxo-L-rhamnose in the cytosol. dTDP-6-deoxy-L-mannose:NADP+ 4-oxidoreductase (EC 1.1.1.133), encoded by MAGs_co_5657_fna12_18172_17375.
- alpha-D-Hexose 1-phosphate ⇌ alpha-D-Hexose 6-phosphate in the cytosol. alpha-D-Hexose 1-phosphate 1,6-phosphomutase (EC 5.4.2.2, 2.7.5.1), encoded by MAGs_co_5657_fna1_301461_299845.
- NADP + GDP-L-rhamnose ⇌ H+ + NADPH + GDP-4-oxo-L-rhamnose in the cytosol. dTDP-6-deoxy-L-mannose:NADP+ 4-oxidoreductase (EC 1.1.1.133), encoded by MAGs_co_5657_fna12_18172_17375.
- Glucose-1-phosphate ⇌ beta-D-Glucose 6-phosphate in the cytosol. alpha-D-glucose 1,6-phosphomutase (EC 5.4.2.2, 2.7.5.1), encoded by MAGs_co_5657_fna1_301461_299845.
- Ribose 1-phosphate ⇌ alpha-D-Ribose 5-phosphate in the cytosol. D-Ribose 1,5-phosphomutase (EC 5.4.2.2, 2.7.5.1), encoded by MAGs_co_5657_fna1_301461_299845 or MAGs_co_5657_fna4_15519_16697.

Genes: MAGs_co_5657_fna1_301461_299845, MAGs_co_5657_fna4_15519_16697, MAGs_co_5657_fna12_19585_18728, MAGs_co_5657_fna12_17357_16335, MAGs_co_5657_fna20_921_1, MAGs_co_5657_fna12_18172_17375

Subsystem: dTDP-L-rhamnose biosynthesis